A KEGG organism pathway
Organism: Janibacter alittae (Prokaryotes > Bacteria > Actinomycetota > Janibacter)
Projected from a reference pathway through KEGG orthologs, so not all of it need apply to this organism.
Only part of this genome's gene assignments is listed here.

Reactions
  Sulfate => Adenylyl sulfate. ATP + Sulfate <=> Diphosphate + Adenylyl sulfate (R00529, EC 2.7.7.4). Catalysed by sulfate adenylyltransferase subunit 1: V1351_04070; sulfate adenylyltransferase subunit 2: cysD (V1351_04065); sulfate adenylyltransferase: cysC (V1351_04060).

This pathway is Sulfur cycle - Janibacter alittae.
KEGG pathway jai01320
Class: Pathway map

Modules complete in this genome
  Cysteine biosynthesis, serine => cysteine (M00021)
